One subsystem of iCN718 strain model 470.2911, a genome-scale metabolic model of Acinetobacter baumannii strain 470.2911: 9 reactions and 7 genes.

reaction | equation | compartment | EC | gene rule | PMID
Methylenetetrahydrofolate dehydrogenase (NADP) | 5,10-Methylenetetrahydrofolate + Nicotinamide adenine dinucleotide phosphate <=> 5,10-Methenyltetrahydrofolate + Nicotinamide adenine dinucleotide phosphate - reduced | cytosol | 1.5.1.5 | ABAYE0812 | -
Methenyltetrahydrofolate cyclohydrolase | H2O + 5,10-Methenyltetrahydrofolate => 10-Formyltetrahydrofolate + H+ | cytosol | 1.5.1.15, 3.5.4.9 | ABAYE0812 | -
Methenyltetrahydrofolate cyclohydrolase | H2O + 5,10-Methenyltetrahydrofolate <=> 10-Formyltetrahydrofolate | cytosol | 1.5.1.15, 3.5.4.9 | ABAYE0812 | -
Formyltetrahydrofolate deformylase | 10-Formyltetrahydrofolate + H2O => Formate + H+ + 5,6,7,8-Tetrahydrofolate | cytosol | 3.5.1.10 | ABAYE3322 | -
Dihydrofolate reductase | 7,8-Dihydrofolate + H+ + Nicotinamide adenine dinucleotide phosphate - reduced <=> Nicotinamide adenine dinucleotide phosphate + 5,6,7,8-Tetrahydrofolate | cytosol | 1.5.1.3 | ABAYE3315 or ABAYE3644 | -
5 10 methylenetetrahydrofolatereductase  NADPH | 2 H+ + 5,10-Methylenetetrahydrofolate + Nicotinamide adenine dinucleotide phosphate - reduced => 5-Methyltetrahydrofolate + Nicotinamide adenine dinucleotide phosphate | cytosol | 1.5.1.20 | ABAYE1141 or ABAYE1792 | -
5,10-methylenetetrahydrofolate reductase (NADH) | 2 H+ + 5,10-Methylenetetrahydrofolate + Nicotinamide adenine dinucleotide - reduced <=> 5-Methyltetrahydrofolate + Nicotinamide adenine dinucleotide | cytosol | 1.5.1.20 | ABAYE1141 or ABAYE1792 | -
Thymidylate synthase | DUMP C9H11N2O8P + 5,10-Methylenetetrahydrofolate => 7,8-Dihydrofolate + DTMP C10H13N2O8P | cytosol | 2.1.1.45 | ABAYE3314 | -
Dihydrofolate reductase (NAD+) | 7,8-Dihydrofolate + H+ + Nicotinamide adenine dinucleotide - reduced => Nicotinamide adenine dinucleotide + 5,6,7,8-Tetrahydrofolate | cytosol | 1.5.1.3 | ABAYE3315 or ABAYE3644 | -

Subsystem: One carbon pool by folate